One subsystem of EMBL GEMs Actinomyces timonensis DSM 23838 7400942, a genome-scale metabolic model of Actinomyces timonensis DSM 23838 7400942: 12 reactions and 4 genes.
The model file names no subsystems; reactions are grouped by the subsystem or pathway that their identifiers have in BiGG, VMH, KEGG or MetaCyc, so a group may be only a fragment of its pathway.

1. FASm220
   3 H+ + (S)-Methylmalonyl-CoA + 2 NADPH + Arachidic acid -> CO2 + CoA + H2O + 2 NADP+ + Methyl behenic acid  (cytosol)
   Genes: WP_017178649.1

2. FASm240
   3 H+ + (S)-Methylmalonyl-CoA + 2 NADPH + Methyl behenic acid -> CO2 + CoA + H2O + 2 NADP+ + Dimethyl lignoceric acid  (cytosol)
   Genes: WP_017178649.1

3. FASm260
   3 H+ + (S)-Methylmalonyl-CoA + 2 NADPH + Dimethyl lignoceric acid -> CO2 + CoA + H2O + 2 NADP+ + Tri-methyl hexacosanoate  (cytosol)
   Genes: WP_017178649.1

4. FASm280
   3 H+ + (S)-Methylmalonyl-CoA + 2 NADPH + Tri-methyl hexacosanoate -> CO2 + CoA + H2O + 2 NADP+ + Tetra-methyl octacosanoate  (cytosol)
   Genes: WP_017178649.1

5. PDIMAS
   2 H+ + 2 Tetra-methyl octacosanoate + Phthiocerol A -> 2 H2O + Phthiocerol dimycocerosate A (Mtb)  (cytosol)
   Genes: WP_043508391.1

6. ARACHTA
   Acyl carrier protein + Arachidyl coenzyme A <-> CoA + Eicosanoyl-ACP (n-C20:0)  (cytosol)

7. PREPTHS
   14 H+ + 2 Malonyl-CoA + 2 (S)-Methylmalonyl-CoA + 10 NADPH + Eicosanoyl-ACP (n-C20:0) -> 2 CO2 + 4 CoA + 5 H2O + 10 NADP+ + Phthiocerol precursor bound ACP  (cytosol)
   Genes: WP_017178649.1 and WP_017178658.1 and WP_020372764.1

8. PREPHACPH
   H2O + Phthiocerol precursor bound ACP -> Acyl carrier protein + H+ + Phthiocerol precursor  (cytosol)

9. PREPTTA
   Acyl carrier protein + Phthiocerol precursor bound coenzyme A <-> CoA + Phthiocerol precursor bound ACP  (cytosol)

10. FACOALPREPH
   ATP + CoA + Phthiocerol precursor -> AMP + Diphosphate + Phthiocerol precursor bound coenzyme A  (cytosol)
   Genes: WP_043508391.1

11. PHTHDLS
   H+ + Phthiocerol precursor -> CO2 + Phthiodolone  (cytosol)

12. PHTHS
   S-Adenosyl-L-methionine + NADPH + Phthiodolone -> S-Adenosyl-L-homocysteine + NADP+ + Phthiocerol A  (cytosol)

Genes: WP_043508391.1, WP_017178649.1, WP_017178658.1, WP_020372764.1

Subsystem: Membrane Metabolism